One subsystem of EMBL GEMs Providencia stuartii MRSN 2154, a genome-scale metabolic model of Providencia stuartii MRSN 2154: 91 reactions and 113 genes.
The model file names no subsystems; reactions are grouped by the subsystem or pathway that their identifiers have in BiGG, VMH, KEGG or MetaCyc, so a group may be only a fragment of its pathway.

1. 2 Phosphoglycolate transport inout via proton symport
   H+ [extracellular space] + 2-Phosphoglycolate [extracellular space] <-> 2-Phosphoglycolate [cytosol] + H+ [cytosol]

2. 4-hydroxy-L-threonine transport
   4-Hydroxy-L-threonine [extracellular space] <-> 4-Hydroxy-L-threonine [periplasm]
   Genes: mak or WP_041705239.1

3. L arabinitol transport via passive diffusion
   L Arabinitol [extracellular space] <-> L Arabinitol [cytosol]

4. Adenosine transport in via proton symport
   Adenosine [extracellular space] + H+ [extracellular space] -> Adenosine [cytosol] + H+ [cytosol]
   Genes: WP_004925674.1 or WP_004926641.1 or VQ573_RS07285 or WP_014657348.1

5. L-aspartate transport via ABC system, EC 3.6.3.21
   ATP [cytosol] + H2O [cytosol] + L-Aspartate [extracellular space] -> ADP [cytosol] + L-Aspartate [cytosol] + H+ [cytosol] + Phosphate [cytosol]
   Genes: VQ573_RS15215 and gltK and VQ573_RS15205 and VQ573_RS15200

6. L aspartate reversible transport via proton symport
   L-Aspartate [extracellular space] + H+ [extracellular space] <-> L-Aspartate [cytosol] + H+ [cytosol]
   Genes: gltP

7. Butanesulfonate transport via ABC system
   ATP [cytosol] + H2O [cytosol] + Butanesulfonate [extracellular space] -> ADP [cytosol] + H+ [cytosol] + Phosphate [cytosol] + Butanesulfonate [cytosol]

8. Cadminum transport out via antiport
   Cadmium [cytosol] + H+ [extracellular space] + Potassium [extracellular space] -> H+ [cytosol] + Potassium [cytosol] + Cadmium [extracellular space]

9. Choline sulfate transport in via ABC system
   ATP [cytosol] + H2O [cytosol] + Choline sulfate [extracellular space] -> ADP [cytosol] + H+ [cytosol] + Phosphate [cytosol] + Choline sulfate [cytosol]

10. L-carnitine transport via ABC system
   ATP [cytosol] + H2O [cytosol] + L-Carnitine [extracellular space] -> ADP [cytosol] + L-Carnitine [cytosol] + H+ [cytosol] + Phosphate [cytosol]

11. Cytosine transport in via proton symport
   Cytosine [extracellular space] + H+ [extracellular space] -> Cytosine [cytosol] + H+ [cytosol]
   Genes: WP_004925674.1 or VQ573_RS14155

12. Cytidine transport in via proton symport
   Cytidine [extracellular space] + H+ [extracellular space] -> Cytidine [cytosol] + H+ [cytosol]
   Genes: WP_004926641.1 or VQ573_RS07285 or WP_014657348.1

13. D-alanine transport via proton symport
   D-Alanine [extracellular space] + H+ [extracellular space] <-> D-Alanine [cytosol] + H+ [cytosol]
   Genes: cycA or VQ573_RS11070 or VQ573_RS08770

14. D-serine transport via proton symport
   H+ [extracellular space] + D-Serine [extracellular space] <-> H+ [cytosol] + D-Serine [cytosol]
   Genes: cycA

15. Ethanesulfonate transport via ABC system
   ATP [cytosol] + H2O [cytosol] + Ethanesulfonate [extracellular space] -> ADP [cytosol] + H+ [cytosol] + Phosphate [cytosol] + Ethanesulfonate [cytosol]

16. Iron (II) transport via ABC system
   ATP [cytosol] + H2O [cytosol] + Fe2+ [extracellular space] -> ADP [cytosol] + Fe2+ [cytosol] + H+ [cytosol] + Phosphate [cytosol]
   Genes: WP_014656722.1 or feoB or (WP_014656562.1 and VQ573_RS00380)

17. Iron (III) transport via ABC system, EC 3.6.3.30
   ATP [cytosol] + H2O [cytosol] + Fe3+ [extracellular space] -> ADP [cytosol] + Fe3+ [cytosol] + H+ [cytosol] + Phosphate [cytosol]
   Genes: (WP_014656562.1 and VQ573_RS00380) or (VQ573_RS11760 and VQ573_RS02180 and VQ573_RS02190) or (VQ573_RS02180 and VQ573_RS02190 and VQ573_RS02185)

18. D-fructose transport via PEP:Pyr PTS
   Phosphoenolpyruvate [cytosol] + D-Fructose [extracellular space] -> D-Fructose 1-phosphate [cytosol] + Pyruvate [cytosol]
   Genes: ptsN

19. Fumarate reversible transport via symport
   Fumarate [extracellular space] + H+ [extracellular space] <-> Fumarate [cytosol] + H+ [cytosol]
   Genes: VQ573_RS12665

20. Glucose-6-phosphate transport via phosphate antiport
   2 Phosphate [cytosol] + D-Glucose 6-phosphate [extracellular space] -> D-Glucose 6-phosphate [cytosol] + 2 Phosphate [extracellular space]
   Genes: uhpT

21. D-galactonate transport via proton symport, reversible
   D-Galactonate [extracellular space] + H+ [extracellular space] <-> D-Galactonate [cytosol] + H+ [cytosol]
   Genes: WP_014658165.1

22. D galactose transport in via proton symport
   D-Galactose [extracellular space] + H+ [extracellular space] -> D-Galactose [cytosol] + H+ [cytosol]
   Genes: VQ573_RS05925

23. D-galacturonate transport via proton symport, reversible
   D-Galacturonate [extracellular space] + H+ [extracellular space] <-> D-Galacturonate [cytosol] + H+ [cytosol]
   Genes: VQ573_RS17490

24. D-glucosamine transport via PEP:Pyr PTS
   Phosphoenolpyruvate [cytosol] + D-Glucosamine [extracellular space] -> D-Glucosamine 6-phosphate [cytosol] + Pyruvate [cytosol]
   Genes: VQ573_RS09195 and VQ573_RS09190 and ptsH and ptsI and WP_014656090.1

25. D-gluconate transport via proton symport, reversible
   D-Gluconate [extracellular space] + H+ [extracellular space] <-> D-Gluconate [cytosol] + H+ [cytosol]
   Genes: VQ573_RS02675

26. D-glucose transport via PEP:Pyr PTS
   Phosphoenolpyruvate [cytosol] + D-Glucose [extracellular space] -> D-Glucose 6-phosphate [cytosol] + Pyruvate [cytosol]
   Genes: (ptsH and ptsI and crr and VQ573_RS00605) or (VQ573_RS09195 and VQ573_RS09190 and ptsH and ptsI and WP_014656090.1)

27. D-glucuronate transport via proton symport, reversible
   D-Glucuronate [extracellular space] + H+ [extracellular space] <-> D-Glucuronate [cytosol] + H+ [cytosol]
   Genes: VQ573_RS17490

28. L-glutamine transport via ABC system, EC 3.6.3.21
   ATP [cytosol] + H2O [cytosol] + L-Glutamine [extracellular space] -> ADP [cytosol] + L-Glutamine [cytosol] + H+ [cytosol] + Phosphate [cytosol]
   Genes: VQ573_RS01295 and VQ573_RS01305 and uvrA and VQ573_RS01300

29. L-glutamate transport via ABC system, EC 3.6.3.21
   ATP [cytosol] + H2O [cytosol] + L-Glutamate [extracellular space] -> ADP [cytosol] + L-Glutamate [cytosol] + H+ [cytosol] + Phosphate [cytosol]
   Genes: VQ573_RS15215 and gltK and VQ573_RS15205 and VQ573_RS15200

30. L glutamate transport via proton symport  reversible
   L-Glutamate [extracellular space] + H+ [extracellular space] <-> L-Glutamate [cytosol] + H+ [cytosol]
   Genes: gltP or WP_014656340.1

31. Na+/glutamate symport
   L-Glutamate [extracellular space] + Sodium [extracellular space] -> L-Glutamate [cytosol] + Sodium [cytosol]
   Genes: VQ573_RS11960 or gltS

32. Glycine betaine transport via proton symport, reversible
   Glycine betaine [extracellular space] + H+ [extracellular space] <-> Glycine betaine [cytosol] + H+ [cytosol]
   Genes: WP_014656834.1

33. Hexadecanoate transport via proton symport
   H+ [extracellular space] + Hexadecanoate (n-C16:0) [extracellular space] -> H+ [cytosol] + Hexadecanoate (n-C16:0) [cytosol]
   Genes: fadL

34. Hexadecanoate transport via proton symport
   H+ [periplasm] + Hexadecanoate (n-C16:0) [periplasm] -> H+ [cytosol] + Hexadecanoate (n-C16:0) [cytosol]
   Genes: fadL or VQ573_RS19965

35. Hexanesulfonate transport via ABC system
   ATP [cytosol] + H2O [cytosol] + Hexanesulfonate [extracellular space] -> ADP [cytosol] + H+ [cytosol] + Phosphate [cytosol] + Hexanesulfonate [cytosol]

36. Mercury transport
   Hg2+ [extracellular space] <-> Hg2+ [cytosol]

37. L histidine reversible transport via proton symport
   H+ [extracellular space] + L-Histidine [extracellular space] <-> H+ [cytosol] + L-Histidine [cytosol]
   Genes: VQ573_RS08805

38. L isoleucine reversible transport via proton symport
   H+ [extracellular space] + L-Isoleucine [extracellular space] <-> H+ [cytosol] + L-Isoleucine [cytosol]
   Genes: brnQ or brnQ

39. Inosine transport in via proton symport
   H+ [extracellular space] + Inosine [extracellular space] -> H+ [cytosol] + Inosine [cytosol]
   Genes: WP_004925674.1 or WP_014657348.1

40. Inositol transport in via proton symport
   H+ [extracellular space] + Myo-Inositol [extracellular space] <-> H+ [cytosol] + Myo-Inositol [cytosol]

41. Isethionate transport via ABC system
   ATP [cytosol] + H2O [cytosol] + Isethionate [extracellular space] -> ADP [cytosol] + H+ [cytosol] + Phosphate [cytosol] + Isethionate [cytosol]

42. Potassium ABC transporter, EC 3.6.3.12
   ATP [cytosol] + H2O [cytosol] + Potassium [extracellular space] -> ADP [cytosol] + H+ [cytosol] + Potassium [cytosol] + Phosphate [cytosol]
   Genes: kdpB and kdpA and kdpC

43. L-leucine transport via ABC system
   ATP [cytosol] + H2O [cytosol] + L-Leucine [extracellular space] -> ADP [cytosol] + H+ [cytosol] + L-Leucine [cytosol] + Phosphate [cytosol]
   Genes: livG and VQ573_RS17340 and uvrA and livH and VQ573_RS17330

44. L leucine reversible transport via proton symport
   H+ [extracellular space] + L-Leucine [extracellular space] <-> H+ [cytosol] + L-Leucine [cytosol]
   Genes: brnQ or brnQ

45. L-leucine transport in via sodium symport
   L-Leucine [periplasm] + Sodium [periplasm] <-> L-Leucine [cytosol] + Sodium [cytosol]
   Genes: brnQ

46. L lysine transport out via proton antiport reversible
   L-Lysine [cytosol] + H+ [extracellular space] -> H+ [cytosol] + L-Lysine [extracellular space]
   Genes: VQ573_RS02055

47. Malate HNa lactate antiporter
   L-Lactate [cytosol] + Sodium [cytosol] + 2 H+ [extracellular space] + L-Malate [extracellular space] -> 2 H+ [cytosol] + L-Malate [cytosol] + L-Lactate [extracellular space] + Sodium [extracellular space]
   Genes: VQ573_RS10350

48. L malate reversible transport via proton symport
   H+ [extracellular space] + L-Malate [extracellular space] <-> H+ [cytosol] + L-Malate [cytosol]
   Genes: VQ573_RS12665

49. Na+/malate symporter
   L-Malate [extracellular space] + Sodium [extracellular space] -> L-Malate [periplasm] + Sodium [periplasm]
   Genes: WP_014658093.1

50. D-mannose transport via PEP:Pyr PTS
   Phosphoenolpyruvate [cytosol] + D-Mannose [extracellular space] -> D-Mannose 6-phosphate [cytosol] + Pyruvate [cytosol]
   Genes: (ptsN and npr and ptsP) or (VQ573_RS09195 and VQ573_RS09190 and ptsH and ptsI and WP_014656090.1)

51. L-methionine transport via ABC system
   ATP [cytosol] + H2O [cytosol] + L-Methionine [extracellular space] -> ADP [cytosol] + H+ [cytosol] + L-Methionine [cytosol] + Phosphate [cytosol]
   Genes: metN and metI and VQ573_RS15445

52. Magnesium transport in/out via permease (no H+)
   Magnesium [extracellular space] -> Magnesium [cytosol]
   Genes: mgtE

53. Manganese transport via ABC system, EC 3.6.3.35
   ATP [cytosol] + H2O [cytosol] + Mn2+ [extracellular space] -> ADP [cytosol] + H+ [cytosol] + Mn2+ [cytosol] + Phosphate [cytosol]
   Genes: WP_004919308.1

54. NADH: quinone oxidoreductas, NQR-type
   4 H+ [cytosol] + Sodium [cytosol] + NADH [cytosol] + Ubiquinone-8 [cytosol] -> NAD+ [cytosol] + Ubiquinol-8 [cytosol] + 3 H+ [periplasm] + Sodium [periplasm]
   Genes: nqrF and nqrE and VQ573_RS04515 and VQ573_RS04505 and VQ573_RS04500 and VQ573_RS04510

55. Nickel transport via ABC system, EC 3.6.3.24
   ATP [cytosol] + H2O [cytosol] + Nickel [extracellular space] -> ADP [cytosol] + H+ [cytosol] + Nickel [cytosol] + Phosphate [cytosol]

56. Octadecanoate transport via proton symport
   H+ [extracellular space] + Octadecanoate (n-C18:0) [extracellular space] -> H+ [cytosol] + Octadecanoate (n-C18:0) [cytosol]
   Genes: fadL

57. Octadecanoate transport via proton symport
   H+ [periplasm] + Octadecanoate (n-C18:0) [periplasm] -> H+ [cytosol] + Octadecanoate (n-C18:0) [cytosol]
   Genes: mlaA

58. Octadecenoate transport via proton symport
   H+ [periplasm] + Octadecenoate (n-C18:1) [periplasm] -> H+ [cytosol] + Octadecenoate (n-C18:1) [cytosol]
   Genes: mlaA

59. L phenylalanine reversible transport via proton symport
   H+ [extracellular space] + L-Phenylalanine [extracellular space] <-> H+ [cytosol] + L-Phenylalanine [cytosol]
   Genes: VQ573_RS08805

60. Phosphate transport in/out via three Na+ symporter
   3 Sodium [extracellular space] + Phosphate [extracellular space] -> 3 Sodium [cytosol] + Phosphate [cytosol]
   Genes: WP_004926590.1

61. L-proline transport via ABC system
   ATP [cytosol] + H2O [cytosol] + L-Proline [extracellular space] -> ADP [cytosol] + H+ [cytosol] + Phosphate [cytosol] + L-Proline [cytosol]
   Genes: proV and proX and proW

62. Putrescine transport via ABC system, EC 3.6.3.31
   ATP [cytosol] + H2O [cytosol] + Putrescine [extracellular space] -> ADP [cytosol] + H+ [cytosol] + Phosphate [cytosol] + Putrescine [cytosol]
   Genes: potC and potB and potA and potD

63. Agmatine/putrescine antiporter (periplasm)
   Putrescine [cytosol] + Agmatine [periplasm] <-> Agmatine [cytosol] + Putrescine [periplasm]
   Genes: VQ573_RS08805 or WP_036942448.1

64. Raffinose transport in via proton symport
   H+ [extracellular space] + Raffinose [extracellular space] -> H+ [cytosol] + Raffinose [cytosol]

65. D-ribose transport via ABC system, EC 3.6.3.17
   ATP [cytosol] + H2O [cytosol] + D-Ribose [extracellular space] -> ADP [cytosol] + H+ [cytosol] + Phosphate [cytosol] + D-Ribose [cytosol]
   Genes: rbsC and rbsA and rbsB and rbsD

66. Ferredoxin:NAD oxidoreductase ( 2 protons traslocation)
   3 H+ [cytosol] + NAD+ [cytosol] + Ferredoxin (reduced form 4:2) [cytosol] -> NADH [cytosol] + 2 H+ [extracellular space] + Ferredoxin (oxidized form 4:2) [cytosol]
   Genes: rsxA and rsxD and rsxG and VQ573_RS09695 and rsxB and WP_014656040.1

67. L serine reversible transport via proton symport
   H+ [extracellular space] + L-Serine [extracellular space] <-> H+ [cytosol] + L-Serine [cytosol]
   Genes: VQ573_RS14245

68. Spermidine transport via ABC system, EC 3.6.3.31
   ATP [cytosol] + H2O [cytosol] + Spermidine [extracellular space] -> ADP [cytosol] + H+ [cytosol] + Phosphate [cytosol] + Spermidine [cytosol]
   Genes: potC and potB and potA and potD

69. Sulfur diffusion
   Sulfur [extracellular space] <-> Sulfur [cytosol]
   Genes: none (spontaneous)

70. Succinate efflux via proton symport
   H+ [cytosol] + Succinate [cytosol] -> H+ [extracellular space] + Succinate [extracellular space]
   Genes: dcuC

71. Sulfoacetate transport via ABC system
   ATP [cytosol] + H2O [cytosol] + Sulfoacetate [extracellular space] -> ADP [cytosol] + H+ [cytosol] + Phosphate [cytosol] + Sulfoacetate [cytosol]

72. Sulfate transport via ABC system, EC 3.6.3.25
   ATP [cytosol] + H2O [cytosol] + Sulfate [extracellular space] -> ADP [cytosol] + H+ [cytosol] + Phosphate [cytosol] + Sulfate [cytosol]
   Genes: VQ573_RS09530 or (cysZ and cysT and cysA and cysW and VQ573_RS19860)

73. Thiamine transport via ABC system
   ATP [cytosol] + H2O [cytosol] + Thiamin [extracellular space] -> ADP [cytosol] + H+ [cytosol] + Phosphate [cytosol] + Thiamin [cytosol]
   Genes: thiQ and thiP and thiB

74. Thymidine transport in via proton symport
   H+ [extracellular space] + Thymidine [extracellular space] -> H+ [cytosol] + Thymidine [cytosol]
   Genes: WP_004926641.1 or VQ573_RS07285 or WP_014657348.1

75. Trehalose transport via PEP:Pyr PTS, EC 2.7.1.69
   Phosphoenolpyruvate [cytosol] + Trehalose [extracellular space] -> Pyruvate [cytosol] + Alpha,alpha'-Trehalose 6-phosphate [cytosol]
   Genes: ptsH and ptsI and crr and treB

76. L tryptophan reversible transport via proton symport
   H+ [extracellular space] + L-Tryptophan [extracellular space] <-> H+ [cytosol] + L-Tryptophan [cytosol]
   Genes: VQ573_RS08805 or VQ573_RS17215

77. Thiosulfate transport via ABC system, EC 3.6.3.25
   ATP [cytosol] + H2O [cytosol] + Thiosulfate [extracellular space] -> ADP [cytosol] + H+ [cytosol] + Phosphate [cytosol] + Thiosulfate [cytosol]
   Genes: VQ573_RS09530 or (cysT and cysA and cysW and VQ573_RS19860)

78. Tetradecanoate transport via proton symport
   H+ [extracellular space] + Tetradecanoate (n-C14:0) [extracellular space] -> H+ [cytosol] + Tetradecanoate (n-C14:0) [cytosol]
   Genes: fadL

79. L tyrosine reversible transport via proton symport
   H+ [extracellular space] + L-Tyrosine [extracellular space] <-> H+ [cytosol] + L-Tyrosine [cytosol]
   Genes: WP_004919593.1 or VQ573_RS08805

80. Uracil transport in via proton symport
   H+ [extracellular space] + Uracil [extracellular space] -> H+ [cytosol] + Uracil [cytosol]
   Genes: uraA

81. L valine reversible transport via proton symport
   H+ [extracellular space] + L-Valine [extracellular space] <-> H+ [cytosol] + L-Valine [cytosol]
   Genes: brnQ or brnQ

82. Xanthine transport in via proton symport
   H+ [extracellular space] + Xanthine [extracellular space] -> H+ [cytosol] + Xanthine [cytosol]
   Genes: VQ573_RS01400 or VQ573_RS01855

83. Zinc transport via ABC system, EC 3.6.3.5
   ATP [cytosol] + H2O [cytosol] + Zinc [extracellular space] -> ADP [cytosol] + H+ [cytosol] + Phosphate [cytosol] + Zinc [cytosol]
   Genes: WP_004919308.1

84. Citrate transport in via Co complex
   Citrate [extracellular space] + Co2+ [extracellular space] + H+ [extracellular space] -> Citrate [cytosol] + Co2+ [cytosol] + H+ [cytosol]

85. Cobalt (Co+2) transport via diffusion (extracellular to cytoplasm)
   Co2+ [cytosol] <-> Co2+ [extracellular space]

86. Copper transport via ABC system, EC 3.6.3.4
   ATP [cytosol] + H2O [cytosol] + Cu2+ [extracellular space] -> ADP [cytosol] + Cu2+ [cytosol] + H+ [cytosol] + Phosphate [cytosol]

87. Copper export via ATPase, EC 3.6.3.4
   ATP [cytosol] + Cu2+ [cytosol] + H2O [cytosol] -> ADP [cytosol] + H+ [cytosol] + Phosphate [cytosol] + Cu2+ [extracellular space]
   Genes: WP_004915943.1 or copC

88. Formate transport in via proton symport
   Formate [extracellular space] + H+ [extracellular space] -> Formate [cytosol] + H+ [cytosol]
   Genes: focA

89. Formate transport via diffusion
   Formate [cytosol] -> Formate [extracellular space]
   Genes: focA

90. Nitrite transport in via proton symport, reversible
   H+ [extracellular space] + Nitrite [extracellular space] <-> H+ [cytosol] + Nitrite [cytosol]
   Genes: VQ573_RS02815

91. Nitrate transport in via nitrite antiport
   Nitrite [cytosol] + Nitrate [extracellular space] -> Nitrate [cytosol] + Nitrite [extracellular space]
   Genes: VQ573_RS02815

Genes: mak, WP_041705239.1, WP_004925674.1, WP_004926641.1, VQ573_RS07285, WP_014657348.1, VQ573_RS08805, WP_036942448.1, VQ573_RS15215, gltK, VQ573_RS15205, VQ573_RS15200, gltP, VQ573_RS14155, WP_004915943.1, copC, cycA, VQ573_RS11070, VQ573_RS08770, WP_014656722.1, feoB, WP_014656562.1, VQ573_RS00380, VQ573_RS11760, VQ573_RS02180, VQ573_RS02190, VQ573_RS02185, focA, ptsN, VQ573_RS12665, uhpT, WP_014658165.1, VQ573_RS05925, VQ573_RS17490, VQ573_RS09195, VQ573_RS09190, ptsH, ptsI, WP_014656090.1, VQ573_RS02675, crr, VQ573_RS00605, VQ573_RS01295, VQ573_RS01305, uvrA, VQ573_RS01300, WP_014656340.1, VQ573_RS11960, gltS, WP_014656834.1, fadL, VQ573_RS19965, brnQ, kdpB, kdpA, kdpC, livG, VQ573_RS17340, livH, VQ573_RS17330, VQ573_RS02055, VQ573_RS10350, WP_014658093.1, npr, ptsP, metN, metI, VQ573_RS15445, mgtE, WP_004919308.1, nqrF, nqrE, VQ573_RS04515, VQ573_RS04505, VQ573_RS04500, VQ573_RS04510, VQ573_RS02815, mlaA, WP_004926590.1, proV, proX, proW, potC, potB, potA, potD, rbsC, rbsA, rbsB, rbsD, rsxA, rsxD, rsxG, VQ573_RS09695, rsxB, WP_014656040.1, VQ573_RS14245, dcuC, VQ573_RS09530, cysZ, cysT, cysA, cysW, VQ573_RS19860, thiQ, thiP, thiB, treB, VQ573_RS17215, WP_004919593.1, uraA, VQ573_RS01400, VQ573_RS01855

Subsystem: Transport